Fatty acid metabolism - Deinococcus gobiensis
KEGG pathway dgo01212
Organism: Deinococcus gobiensis (Prokaryotes > Bacteria > Deinococcota > Deinococcus)
Genes are placed on KEGG's reference pathway by orthology. The organism may not use every step.
Class: Pathway map

Fatty acid biosynthesis, elongation (module M00083, complete in this genome)
(1) Acetyl-[acyl-carrier protein] + Malonyl-[acyl-carrier protein] => Acetoacetyl-[acp]. Acetyl-[acyl-carrier protein] + Malonyl-[acyl-carrier protein] <=> Acetoacetyl-[acp] + CO2 + Acyl-carrier protein (R04355, EC 2.3.1.179). Catalysed by 3-oxoacyl-[acyl-carrier-protein] synthase II: DGo_CA2549.
(2) Acetoacetyl-[acp] => (3R)-3-Hydroxybutanoyl-[acyl-carrier protein]. (3R)-3-Hydroxybutanoyl-[acyl-carrier protein] + NADP+ <=> Acetoacetyl-[acp] + NADPH + H+ (R04533, EC 1.1.1.100). Catalysed by 3-oxoacyl-[acyl-carrier protein] reductase: DGo_CA0753, fabG (DGo_CA0779), DGo_CA2348, DGo_CA2551, fabG (DGo_CA2645), DGo_CA2903.
(3) (3R)-3-Hydroxybutanoyl-[acyl-carrier protein] => But-2-enoyl-[acyl-carrier protein]. (3R)-3-Hydroxybutanoyl-[acyl-carrier protein] <=> But-2-enoyl-[acyl-carrier protein] + H2O (R04428, EC 4.2.1.59). Catalysed by 3-hydroxyacyl-[acyl-carrier-protein] dehydratase: fabZ (DGo_CA1476).
(4) But-2-enoyl-[acyl-carrier protein] => Butyryl-[acp]. Butyryl-[acp] + NAD+ <=> But-2-enoyl-[acyl-carrier protein] + NADH + H+ (R04429, EC 1.3.1.9). Catalysed by enoyl-[acyl-carrier protein] reductase I: fabL (DGo_CA2321). Alternatively: Butyryl-[acp] + NADP+ <=> But-2-enoyl-[acyl-carrier protein] + NADPH + H+ (R04430, EC 1.3.1.10). Catalysed by enoyl-[acyl-carrier protein] reductase I: fabL.
(5) Butyryl-[acp] + Malonyl-[acyl-carrier protein] => 3-Oxohexanoyl-[acp]. Butyryl-[acp] + Malonyl-[acyl-carrier protein] <=> 3-Oxohexanoyl-[acp] + CO2 + Acyl-carrier protein (R04952, EC 2.3.1.179). Catalysed by 3-oxoacyl-[acyl-carrier-protein] synthase II: DGo_CA2549.
(6) 3-Oxohexanoyl-[acp] => (3R)-3-Hydroxyhexanoyl-[acyl-carrier protein]. (3R)-3-Hydroxyhexanoyl-[acyl-carrier protein] + NADP+ <=> 3-Oxohexanoyl-[acp] + NADPH + H+ (R04953, EC 1.1.1.100). Catalysed by 3-oxoacyl-[acyl-carrier protein] reductase: DGo_CA0753, fabG, DGo_CA2348, DGo_CA2551, DGo_CA2903.
(7) (3R)-3-Hydroxyhexanoyl-[acyl-carrier protein] => trans-Hex-2-enoyl-[acp]. (3R)-3-Hydroxyhexanoyl-[acyl-carrier protein] <=> trans-Hex-2-enoyl-[acp] + H2O (R04954, EC 4.2.1.59). Catalysed by 3-hydroxyacyl-[acyl-carrier-protein] dehydratase: fabZ.
(8) trans-Hex-2-enoyl-[acp] => Hexanoyl-[acp]. Hexanoyl-[acp] + NAD+ <=> trans-Hex-2-enoyl-[acp] + NADH + H+ (R04955, EC 1.3.1.9). Catalysed by enoyl-[acyl-carrier protein] reductase I: fabL. Alternatively: Hexanoyl-[acp] + NADP+ <=> trans-Hex-2-enoyl-[acp] + NADPH + H+ (R04956, EC 1.3.1.10). Catalysed by enoyl-[acyl-carrier protein] reductase I: fabL.
(9) Hexanoyl-[acp] + Malonyl-[acyl-carrier protein] => 3-Oxooctanoyl-[acp]. Hexanoyl-[acp] + Malonyl-[acyl-carrier protein] <=> 3-Oxooctanoyl-[acp] + CO2 + Acyl-carrier protein (R04957, EC 2.3.1.179). Catalysed by 3-oxoacyl-[acyl-carrier-protein] synthase II: DGo_CA2549.
(10) 3-Oxooctanoyl-[acp] => (3R)-3-Hydroxyoctanoyl-[acyl-carrier protein]. (3R)-3-Hydroxyoctanoyl-[acyl-carrier protein] + NADP+ <=> 3-Oxooctanoyl-[acp] + NADPH + H+ (R04536, EC 1.1.1.100). Catalysed by 3-oxoacyl-[acyl-carrier protein] reductase: DGo_CA0753, fabG, DGo_CA2348, DGo_CA2551, DGo_CA2903.
(11) (3R)-3-Hydroxyoctanoyl-[acyl-carrier protein] => trans-Oct-2-enoyl-[acp]. (3R)-3-Hydroxyoctanoyl-[acyl-carrier protein] <=> trans-Oct-2-enoyl-[acp] + H2O (R04537, EC 4.2.1.59). Catalysed by 3-hydroxyacyl-[acyl-carrier-protein] dehydratase: fabZ.
(12) trans-Oct-2-enoyl-[acp] => Octanoyl-[acp]. Octanoyl-[acp] + NAD+ <=> trans-Oct-2-enoyl-[acp] + NADH + H+ (R04958, EC 1.3.1.9). Catalysed by enoyl-[acyl-carrier protein] reductase I: fabL. Alternatively: Octanoyl-[acp] + NADP+ <=> trans-Oct-2-enoyl-[acp] + NADPH + H+ (R04959, EC 1.3.1.10). Catalysed by enoyl-[acyl-carrier protein] reductase I: fabL.
(13) Octanoyl-[acp] + Malonyl-[acyl-carrier protein] => 3-Oxodecanoyl-[acp]. Octanoyl-[acp] + Malonyl-[acyl-carrier protein] <=> 3-Oxodecanoyl-[acp] + CO2 + Acyl-carrier protein (R04960, EC 2.3.1.179). Catalysed by 3-oxoacyl-[acyl-carrier-protein] synthase II: DGo_CA2549.
(14) 3-Oxodecanoyl-[acp] => (3R)-3-Hydroxydecanoyl-[acyl-carrier protein]. (3R)-3-Hydroxydecanoyl-[acyl-carrier protein] + NADP+ <=> 3-Oxodecanoyl-[acp] + NADPH (R04534, EC 1.1.1.100). Catalysed by 3-oxoacyl-[acyl-carrier protein] reductase: DGo_CA0753, fabG, DGo_CA2348, DGo_CA2551, DGo_CA2903.
(15) (3R)-3-Hydroxydecanoyl-[acyl-carrier protein] => trans-Dec-2-enoyl-[acp]. (3R)-3-Hydroxydecanoyl-[acyl-carrier protein] <=> trans-Dec-2-enoyl-[acp] + H2O (R04535, EC 4.2.1.59). Catalysed by 3-hydroxyacyl-[acyl-carrier-protein] dehydratase: fabZ.
(16) trans-Dec-2-enoyl-[acp] => Decanoyl-[acp]. Decanoyl-[acp] + NAD+ <=> trans-Dec-2-enoyl-[acp] + NADH + H+ (R04961, EC 1.3.1.9). Catalysed by enoyl-[acyl-carrier protein] reductase I: fabL. Alternatively: Decanoyl-[acp] + NADP+ <=> trans-Dec-2-enoyl-[acp] + NADPH + H+ (R04962, EC 1.3.1.10). Catalysed by enoyl-[acyl-carrier protein] reductase I: fabL.
(17) Decanoyl-[acp] + Malonyl-[acyl-carrier protein] => 3-Oxododecanoyl-[acp]. Decanoyl-[acp] + Malonyl-[acyl-carrier protein] <=> 3-Oxododecanoyl-[acp] + CO2 + Acyl-carrier protein (R04963, EC 2.3.1.179). Catalysed by 3-oxoacyl-[acyl-carrier-protein] synthase II: DGo_CA2549.
(18) 3-Oxododecanoyl-[acp] => (3R)-3-Hydroxydodecanoyl-[acyl-carrier protein]. (3R)-3-Hydroxydodecanoyl-[acyl-carrier protein] + NADP+ <=> 3-Oxododecanoyl-[acp] + NADPH + H+ (R04964, EC 1.1.1.100). Catalysed by 3-oxoacyl-[acyl-carrier protein] reductase: DGo_CA0753, fabG, DGo_CA2348, DGo_CA2551, DGo_CA2903.
(19) (3R)-3-Hydroxydodecanoyl-[acyl-carrier protein] => trans-Dodec-2-enoyl-[acp]. (3R)-3-Hydroxydodecanoyl-[acyl-carrier protein] <=> trans-Dodec-2-enoyl-[acp] + H2O (R04965, EC 4.2.1.59). Catalysed by 3-hydroxyacyl-[acyl-carrier-protein] dehydratase: fabZ.
(20) trans-Dodec-2-enoyl-[acp] => Dodecanoyl-[acyl-carrier protein]. Dodecanoyl-[acyl-carrier protein] + NAD+ <=> trans-Dodec-2-enoyl-[acp] + NADH + H+ (R04724, EC 1.3.1.9). Catalysed by enoyl-[acyl-carrier protein] reductase I: fabL. Alternatively: Dodecanoyl-[acyl-carrier protein] + NADP+ <=> trans-Dodec-2-enoyl-[acp] + NADPH + H+ (R04725, EC 1.3.1.10). Catalysed by enoyl-[acyl-carrier protein] reductase I: fabL.
(21) Dodecanoyl-[acyl-carrier protein] + Malonyl-[acyl-carrier protein] => 3-Oxotetradecanoyl-[acp]. Dodecanoyl-[acyl-carrier protein] + Malonyl-[acyl-carrier protein] <=> 3-Oxotetradecanoyl-[acp] + CO2 + Acyl-carrier protein (R04726, EC 2.3.1.179). Catalysed by 3-oxoacyl-[acyl-carrier-protein] synthase II: DGo_CA2549.
(22) 3-Oxotetradecanoyl-[acp] => (3R)-3-Hydroxytetradecanoyl-[acyl-carrier protein]. (3R)-3-Hydroxytetradecanoyl-[acyl-carrier protein] + NADP+ <=> 3-Oxotetradecanoyl-[acp] + NADPH + H+ (R04566, EC 1.1.1.100). Catalysed by 3-oxoacyl-[acyl-carrier protein] reductase: DGo_CA0753, fabG, DGo_CA2348, DGo_CA2551, DGo_CA2903.
(23) (3R)-3-Hydroxytetradecanoyl-[acyl-carrier protein] => trans-Tetradec-2-enoyl-[acp]. (3R)-3-Hydroxytetradecanoyl-[acyl-carrier protein] <=> trans-Tetradec-2-enoyl-[acp] + H2O (R04568, EC 4.2.1.59). Catalysed by 3-hydroxyacyl-[acyl-carrier-protein] dehydratase: fabZ.
(24) trans-Tetradec-2-enoyl-[acp] => Tetradecanoyl-[acp]. Tetradecanoyl-[acp] + NAD+ <=> trans-Tetradec-2-enoyl-[acp] + NADH + H+ (R04966, EC 1.3.1.9). Catalysed by enoyl-[acyl-carrier protein] reductase I: fabL. Alternatively: Tetradecanoyl-[acp] + NADP+ <=> trans-Tetradec-2-enoyl-[acp] + NADPH + H+ (R04967, EC 1.3.1.10). Catalysed by enoyl-[acyl-carrier protein] reductase I: fabL.
(25) Tetradecanoyl-[acp] + Malonyl-[acyl-carrier protein] => 3-Oxohexadecanoyl-[acp]. Tetradecanoyl-[acp] + Malonyl-[acyl-carrier protein] <=> 3-Oxohexadecanoyl-[acp] + CO2 + Acyl-carrier protein (R04968, EC 2.3.1.179). Catalysed by 3-oxoacyl-[acyl-carrier-protein] synthase II: DGo_CA2549.
(26) 3-Oxohexadecanoyl-[acp] => (3R)-3-Hydroxypalmitoyl-[acyl-carrier protein]. (3R)-3-Hydroxypalmitoyl-[acyl-carrier protein] + NADP+ <=> 3-Oxohexadecanoyl-[acp] + NADPH + H+ (R04543, EC 1.1.1.100). Catalysed by 3-oxoacyl-[acyl-carrier protein] reductase: DGo_CA0753, fabG, DGo_CA2348, DGo_CA2551, DGo_CA2903.
(27) (3R)-3-Hydroxypalmitoyl-[acyl-carrier protein] => trans-Hexadec-2-enoyl-[acp]. (3R)-3-Hydroxypalmitoyl-[acyl-carrier protein] <=> trans-Hexadec-2-enoyl-[acp] + H2O (R04544, EC 4.2.1.59). Catalysed by 3-hydroxyacyl-[acyl-carrier-protein] dehydratase: fabZ.
(28) trans-Hexadec-2-enoyl-[acp] => Hexadecanoyl-[acp]. Hexadecanoyl-[acp] + NAD+ <=> trans-Hexadec-2-enoyl-[acp] + NADH + H+ (R04969, EC 1.3.1.9). Catalysed by enoyl-[acyl-carrier protein] reductase I: fabL. Alternatively: Hexadecanoyl-[acp] + NADP+ <=> trans-Hexadec-2-enoyl-[acp] + NADPH + H+ (R04970, EC 1.3.1.10). Catalysed by enoyl-[acyl-carrier protein] reductase I: fabL.

Fatty acid biosynthesis, initiation (module M00082, complete in this genome)
(1) Acetyl-CoA => Malonyl-CoA. ATP + Acetyl-CoA + HCO3- <=> ADP + Orthophosphate + Malonyl-CoA (R00742, EC 6.4.1.2). Catalysed by acetyl-CoA carboxylase, biotin carboxylase subunit: DGo_CA2482; acetyl-CoA carboxylase carboxyl transferase subunit alpha: accA (DGo_CA0230); acetyl-CoA carboxylase carboxyl transferase subunit beta: accD (DGo_CA0231); acetyl-CoA carboxylase biotin carboxyl carrier protein: DGo_CA2481.
(2) Malonyl-CoA => Malonyl-[acyl-carrier protein]. Malonyl-CoA + Acyl-carrier protein <=> CoA + Malonyl-[acyl-carrier protein] (R01626, EC 2.3.1.39). Catalysed by [acyl-carrier-protein] S-malonyltransferase: fabD (DGo_CA2552).
(3) From the substrate of step 1: Acetyl-CoA => Acetyl-[acyl-carrier protein]. Reaction R01624. No gene is listed for this step.
(4) Acetyl-[acyl-carrier protein] + Malonyl-[acyl-carrier protein] => Acetoacetyl-[acp]. Reaction R04355 (DGo_CA2549), as in step 1 of module M00083.
  Alternative to steps 3-4: Acetyl-CoA + Malonyl-[acyl-carrier protein] => Acetoacetyl-[acp]. Acetyl-CoA + Malonyl-[acyl-carrier protein] <=> Acetoacetyl-[acp] + CoA + CO2 (R10707, EC 2.3.1.180). Catalysed by 3-oxoacyl-[acyl-carrier-protein] synthase III: DGo_CA0735, DGo_CA2553, DGo_CA2554.

beta-Oxidation (module M00087, partly present)
(1) Palmitoyl-CoA => trans-Hexadec-2-enoyl-CoA. Palmitoyl-CoA + FAD <=> trans-Hexadec-2-enoyl-CoA + FADH2 (R01279, EC 1.3.8.7). Catalysed by acyl-CoA dehydrogenase: DGo_CA1454, DGo_PA0290.
(2) trans-Hexadec-2-enoyl-CoA <=> (S)-3-Hydroxyhexadecanoyl-CoA. Reaction R04738. No gene is listed for this step.
(3) (S)-3-Hydroxyhexadecanoyl-CoA <=> 3-Oxopalmitoyl-CoA. (S)-3-Hydroxyhexadecanoyl-CoA + NAD+ <=> 3-Oxopalmitoyl-CoA + NADH + H+ (R04737, EC 1.1.1.35). Catalysed by 3-hydroxyacyl-CoA dehydrogenase: DGo_CA1677, DGo_CA2234.
(4) 3-Oxopalmitoyl-CoA <=> Tetradecanoyl-CoA + Acetyl-CoA. Tetradecanoyl-CoA + Acetyl-CoA <=> CoA + 3-Oxopalmitoyl-CoA (R03991, EC 2.3.1.16). Catalysed by acetyl-CoA acyltransferase: DGo_CA1669, DGo_CA2232.
(5) Tetradecanoyl-CoA => trans-Tetradec-2-enoyl-CoA. Tetradecanoyl-CoA + FAD <=> trans-Tetradec-2-enoyl-CoA + FADH2 (R03990, EC 1.3.8.7). Catalysed by acyl-CoA dehydrogenase: DGo_CA1454, DGo_PA0290.
(6) trans-Tetradec-2-enoyl-CoA <=> (S)-3-Hydroxytetradecanoyl-CoA. Reaction R04740. No gene is listed for this step.
(7) (S)-3-Hydroxytetradecanoyl-CoA <=> 3-Oxotetradecanoyl-CoA. (S)-3-Hydroxytetradecanoyl-CoA + NAD+ <=> 3-Oxotetradecanoyl-CoA + NADH (R04739, EC 1.1.1.35). Catalysed by 3-hydroxyacyl-CoA dehydrogenase: DGo_CA1677, DGo_CA2234.
(8) 3-Oxotetradecanoyl-CoA <=> Lauroyl-CoA + Acetyl-CoA. Lauroyl-CoA + Acetyl-CoA <=> CoA + 3-Oxotetradecanoyl-CoA (R03858, EC 2.3.1.16). Catalysed by acetyl-CoA acyltransferase: DGo_CA1669, DGo_CA2232.
(9) Lauroyl-CoA => 2-trans-Dodecenoyl-CoA. Lauroyl-CoA + FAD <=> 2-trans-Dodecenoyl-CoA + FADH2 (R03857, EC 1.3.8.7). Catalysed by acyl-CoA dehydrogenase: DGo_CA1454, DGo_PA0290.
(10) 2-trans-Dodecenoyl-CoA <=> (S)-3-Hydroxydodecanoyl-CoA. Reaction R04170. No gene is listed for this step.
(11) (S)-3-Hydroxydodecanoyl-CoA <=> 3-Oxododecanoyl-CoA. (S)-3-Hydroxydodecanoyl-CoA + NAD+ <=> 3-Oxododecanoyl-CoA + NADH + H+ (R04741, EC 1.1.1.35). Catalysed by 3-hydroxyacyl-CoA dehydrogenase: DGo_CA1677, DGo_CA2234.
(12) 3-Oxododecanoyl-CoA <=> Decanoyl-CoA + Acetyl-CoA. Decanoyl-CoA + Acetyl-CoA <=> CoA + 3-Oxododecanoyl-CoA (R04742, EC 2.3.1.16). Catalysed by acetyl-CoA acyltransferase: DGo_CA1669, DGo_CA2232.
(13) Decanoyl-CoA => trans-Dec-2-enoyl-CoA. Decanoyl-CoA + FAD <=> trans-Dec-2-enoyl-CoA + FADH2 (R04754, EC 1.3.8.7). Catalysed by acyl-CoA dehydrogenase: DGo_CA1454, DGo_PA0290.
(14) trans-Dec-2-enoyl-CoA <=> (S)-Hydroxydecanoyl-CoA. Reaction R04744. No gene is listed for this step.
(15) (S)-Hydroxydecanoyl-CoA <=> 3-Oxodecanoyl-CoA. (S)-Hydroxydecanoyl-CoA + NAD+ <=> 3-Oxodecanoyl-CoA + NADH + H+ (R04743, EC 1.1.1.35). Catalysed by 3-hydroxyacyl-CoA dehydrogenase: DGo_CA1677, DGo_CA2234.
(16) 3-Oxodecanoyl-CoA <=> Octanoyl-CoA + Acetyl-CoA. Octanoyl-CoA + Acetyl-CoA <=> CoA + 3-Oxodecanoyl-CoA (R03778, EC 2.3.1.16). Catalysed by acetyl-CoA acyltransferase: DGo_CA1669, DGo_CA2232.
(17) Octanoyl-CoA => trans-Oct-2-enoyl-CoA. Octanoyl-CoA + FAD <=> trans-Oct-2-enoyl-CoA + FADH2 (R03777, EC 1.3.8.7). Catalysed by acyl-CoA dehydrogenase: DGo_CA1454, DGo_PA0290.
(18) trans-Oct-2-enoyl-CoA <=> (S)-3-Hydroxyoctanoyl-CoA. Reaction R04746. No gene is listed for this step.
(19) (S)-3-Hydroxyoctanoyl-CoA <=> 3-Oxooctanoyl-CoA. (S)-3-Hydroxyoctanoyl-CoA + NAD+ <=> 3-Oxooctanoyl-CoA + NADH + H+ (R04745, EC 1.1.1.35). Catalysed by 3-hydroxyacyl-CoA dehydrogenase: DGo_CA1677, DGo_CA2234.
(20) 3-Oxooctanoyl-CoA <=> Hexanoyl-CoA + Acetyl-CoA. Hexanoyl-CoA + Acetyl-CoA <=> CoA + 3-Oxooctanoyl-CoA (R04747, EC 2.3.1.16). Catalysed by acetyl-CoA acyltransferase: DGo_CA1669, DGo_CA2232.
(21) Hexanoyl-CoA => trans-Hex-2-enoyl-CoA. Hexanoyl-CoA + FAD <=> trans-Hex-2-enoyl-CoA + FADH2 (R04751, EC 1.3.8.7). Catalysed by acyl-CoA dehydrogenase: DGo_CA1454, DGo_PA0290.
(22) trans-Hex-2-enoyl-CoA <=> (S)-Hydroxyhexanoyl-CoA. Reaction R04749. No gene is listed for this step.
(23) (S)-Hydroxyhexanoyl-CoA <=> 3-Oxohexanoyl-CoA. (S)-Hydroxyhexanoyl-CoA + NAD+ <=> 3-Oxohexanoyl-CoA + NADH + H+ (R04748, EC 1.1.1.35). Catalysed by 3-hydroxyacyl-CoA dehydrogenase: DGo_CA1677, DGo_CA2234.
(24) 3-Oxohexanoyl-CoA <=> Butanoyl-CoA + Acetyl-CoA. Acetyl-CoA + Butanoyl-CoA <=> CoA + 3-Oxohexanoyl-CoA (R01177, EC 2.3.1.16, 2.3.1.9). Catalysed by acetyl-CoA C-acetyltransferase: atoB (DGo_CA1206), DGo_CA1669, thl (DGo_CA2275); acetyl-CoA acyltransferase: DGo_CA1669, DGo_CA2232.
(25) Butanoyl-CoA <=> Crotonoyl-CoA. Butanoyl-CoA + FAD <=> FADH2 + Crotonoyl-CoA (R01175, EC 1.3.8.7). Catalysed by acyl-CoA dehydrogenase: DGo_CA1454, DGo_PA0290.
(26) Crotonoyl-CoA <=> (S)-3-Hydroxybutanoyl-CoA. Reaction R03026. No gene is listed for this step.
(27) (S)-3-Hydroxybutanoyl-CoA <=> Acetoacetyl-CoA. (S)-3-Hydroxybutanoyl-CoA + NAD+ <=> Acetoacetyl-CoA + NADH + H+ (R01975, EC 1.1.1.35). Catalysed by 3-hydroxyacyl-CoA dehydrogenase: DGo_CA1677, DGo_CA2234.
(28) Acetoacetyl-CoA <=> Acetyl-CoA. 2 Acetyl-CoA <=> CoA + Acetoacetyl-CoA (R00238, EC 2.3.1.16, 2.3.1.9). Catalysed by acetyl-CoA C-acetyltransferase: atoB, DGo_CA1669, thl; acetyl-CoA acyltransferase: DGo_CA1669, DGo_CA2232.

Further reactions
  Hexadecanoic acid => Palmitoyl-CoA. ATP + Hexadecanoic acid + CoA <=> AMP + Palmitoyl-CoA + Diphosphate (R01280, EC 6.2.1.3). Catalysed by long-chain-fatty-acid---CoA ligase: DGo_CA1532.
  Hexadecanoyl-[acp] => 3-Oxostearoyl-[acp]. Hexadecanoyl-[acp] + Malonyl-[acyl-carrier protein] <=> 3-Oxostearoyl-[acp] + Acyl-carrier protein + CO2 (R07762, EC 2.3.1.179). Catalysed by 3-oxoacyl-[acyl-carrier-protein] synthase II: DGo_CA2549.
  3-Oxostearoyl-[acp] => (3R)-3-Hydroxyoctadecanoyl-[acyl-carrier protein]. 3-Oxostearoyl-[acp] + NADPH + H+ <=> (3R)-3-Hydroxyoctadecanoyl-[acyl-carrier protein] + NADP+ (R07763, EC 1.1.1.100). Catalysed by 3-oxoacyl-[acyl-carrier protein] reductase: DGo_CA0753, fabG, DGo_CA2348, DGo_CA2551, DGo_CA2903.
  (3R)-3-Hydroxyoctadecanoyl-[acyl-carrier protein] => (2E)-Octadecenoyl-[acp]. (3R)-3-Hydroxyoctadecanoyl-[acyl-carrier protein] <=> (2E)-Octadecenoyl-[acp] + H2O (R07764, EC 2.3.1.-, 4.2.1.-). Catalysed by 3-hydroxyacyl-[acyl-carrier-protein] dehydratase: fabZ.
  (2E)-Octadecenoyl-[acp] => Octadecanoyl-[acyl-carrier protein]. (2E)-Octadecenoyl-[acp] + NADH + H+ <=> Octadecanoyl-[acyl-carrier protein] + NAD+ (R07765, EC 1.3.1.9). Catalysed by enoyl-[acyl-carrier protein] reductase I: fabL.
  Links Octadecanoyl-[acyl-carrier protein] and Oleoyl-[acyl-carrier protein]. Octadecanoyl-[acyl-carrier protein] + 2 Reduced ferredoxin + Oxygen + 2 H+ <=> Oleoyl-[acyl-carrier protein] + 2 Oxidized ferredoxin + 2 H2O (R03370, EC 1.14.19.2). Catalysed by acyl-[acyl-carrier protein] desaturase: staD (DGo_CA2715).

Modules complete in this genome
  beta-Oxidation, acyl-CoA synthesis (M00086)
  Fatty acid biosynthesis, initiation (M00082)
  Fatty acid biosynthesis, elongation (M00083)
